# Homologous recombination - Microbacterium sp. PAMC21962
KEGG pathway micp03440
Organism: Microbacterium sp. PAMC21962 (Prokaryotes > Bacteria > Actinomycetota > Microbacterium)
Derived from the reference map by orthology, which does not show that the pathway is active here.
Only part of this genome's gene assignments is listed here.
Class: Genetic Information Processing > Replication and repair

Homologous recombination (HR) is essential for the accurate repair of DNA double-strand breaks (DSBs), potentially lethal lesions. HR takes place in the late S-G2 phase of the cell cycle and involves the generation of a single-stranded region of DNA, followed by strand invasion, formation of a Holliday junction, DNA synthesis using the intact strand as a template, branch migration and resolution. It is investigated that RecA/Rad51 family proteins play a central role. The breast cancer susceptibility protein Brca2 and the RecQ helicase BLM (Bloom syndrome mutated) are tumor suppressors that maintain genome integrity, at least in part, through HR.

Genes
- recA (KY498_00160): recombination protein RecA [K03553]
